One subsystem of NT5008 (franciscozorrilla/melanie_screen_GEMs), a genome-scale metabolic model of an organism or community that the file does not name: 4 reactions and 3 genes.
The model file names no subsystems; reactions are grouped by the subsystem or pathway that their identifiers have in BiGG, VMH, KEGG or MetaCyc, so a group may be only a fragment of its pathway.

1. Beta-glucosidase, EC 3.2.1.74
   H2O + Cellobiose -> 2 D-Glucose  (cytosol)
   Genes: NZ_AAXG02000006_1_61 or NZ_AAXG02000010_1_189

2. Maltose 6  phosphate glucosidase, EC 3.2.1.122
   H2O + Maltose 6'-phosphate -> D-Glucose 6-phosphate + D-Glucose  (cytosol)

3. Alpha glucosidase, EC 3.2.1.20
   H2O + Maltose -> 2 D-Glucose  (cytosol)
   Genes: NZ_AAXG02000016_1_122

4. Maltose phosphorylase, EC 2.4.1.8
   Maltose + Phosphate -> D-Glucose + Beta D Glucose 1 phosphate  (cytosol)

Subsystem: Starch and sucrose metabolism